Pentose and glucuronate interconversions in an organism or community that the file does not name
Subsystem of S31_minglc_871_04-11-2021 (andreas-wagner-uzh/community-assembly-2022), a genome-scale metabolic model of an organism or community that the file does not name. It holds 4 reactions.
The model file names no subsystems; reactions are grouped by the subsystem or pathway that their identifiers have in BiGG, VMH, KEGG or MetaCyc, so a group may be only a fragment of its pathway.

reaction | equation | compartment | EC | gene rule | PMID
D-Ribitol-5-phosphate:NADP+ 2-oxidoreductase | NADP + Ribitol 5-phosphate <-> NADPH + H+ + ru5p-D | cytosol | - | - | -
L-Arabitol:NAD+ 4-oxidoreductase (L-xylulose-forming) | NAD + L-Lyxitol <-> NADH + H+ + xylu-L | cytosol | - | - | -
D-xylose:NADP+ 1-oxidoreductase | NADP + xyl-D <-> NADPH + H+ + D-Xylonolactone | cytosol | - | - | -
D-Xylonolactone lactonohydrolase | H2O + D-Xylonolactone <-> D-Xylonate | cytosol | - | - | -